One subsystem of Generated by homology with MetaCyc database (JunGeng/Microbiota-D3), a genome-scale metabolic model of Bifidobacterium catenulatum DSM 16992 = JCM 1194 = LMG 11043: 3 reactions and 3 genes.

- GTP + IMP + L-aspartate → adenylo-succinate + GDP + 2 H+ + phosphate in the system. adenylosuccinate synthetase;adenylosuccinate synthase (EC 6.3.4.4), encoded by BBCT_RS00275 [WP_003833657.1].
- adenylo-succinate ⇌ AMP + fumarate in the system. adenylosuccinate lyase (EC 4.3.2.2), encoded by purB [WP_033513163.1].
- AMP + ATP ⇌ 2 ADP in the system. adenylate kinase;AMP kinase (EC 2.7.4.3), encoded by BBCT_RS01680 [WP_003835981.1].

Subsystem: adenosine ribonucleotides de novo biosynthesis